Path2Models BMID000000140795: Phenylalanine, tyrosine and tryptophan biosynthesis
Organism: Pseudomonas mendocina (strain ymp)
31 reactions and 43 genes.
The model assigns no subsystems; reactions are grouped by the KEGG pathway of their KEGG reaction, so a group may be only a fragment of its pathway. Arrows are two-way because the pipeline did not curate directions.

1. L-serine hydro-lyase [adding 1-C-(indol-3-yl)glycerol 3-phosphate; L-tryptophan and glyceraldehyde-3-phosphate-forming], EC 4.2.1.20
   H2O + D-glyceraldehyde 3-phosphate + L-tryptophan zwitterion <-> L-serine + (1S,2R)-1-C-(indol-3-yl)glycerol 3-phosphate(2-)  (intracellular)
   Genes: Pmen_0070 or Pmen_0071 or MetaCyc_GHR6_69_MONOMER or MetaCyc_GHR6_70_MONOMER

2. (1S,2R)-1-C-(indol-3-yl)glycerol 3-phosphate D-glyceraldehyde-3-phosphate-lyase, EC 4.1.2.8, 4.2.1.20
   indole + D-glyceraldehyde 3-phosphate <-> (1S,2R)-1-C-(indol-3-yl)glycerol 3-phosphate(2-)  (intracellular)
   Genes: Pmen_0070 or MetaCyc_GHR6_69_MONOMER or MetaCyc_GHR6_70_MONOMER

3. 1-(2-Carboxyphenylamino)-1-deoxy-D-ribulose-5-phosphate carboxy-lyase(cyclizing), EC 4.1.1.48
   H(+) + 1-(2-carboxylatophenylamino)-1-deoxy-D-ribulose 5-phosphate(3-) <-> CO(2) + H2O + (1S,2R)-1-C-(indol-3-yl)glycerol 3-phosphate(2-)  (intracellular)
   Genes: Pmen_3944 or MetaCyc_GHR6_4016_MONOMER

4. prephenate hydro-lyase (decarboxylating; phenylpyruvate-forming), EC 1.3.1.12, 4.2.1.51, 4.2.1.91
   H(+) + prephenate <-> CO(2) + H2O + keto-phenylpyruvate  (intracellular)
   Genes: Pmen_1850 or MetaCyc_GHR6_1874_MONOMER

5. L-arogenate hydro-lyase (decarboxylating; L-phenylalanine-forming), EC 4.2.1.51, 4.2.1.91
   H(+) + L-arogenate(1-) <-> CO(2) + H2O + L-phenylalanine  (intracellular)
   Genes: Pmen_1850

6. L-arogenate:NAD+ oxidoreductase, EC 1.3.1.43, 1.3.1.79
   NADH(2-) + CO(2) + L-tyrosine zwitterion <-> L-arogenate(1-) + NAD(+)  (intracellular)
   Genes: MetaCyc_GHR6_1876_MONOMER

7. L-arogenate:2-oxoglutarate aminotransferase, EC 2.6.1.57, 2.6.1.78
   oxaloacetate + L-arogenate(1-) <-> L-aspartate(1-) + prephenate  (intracellular)
   Genes: Pmen_2738 or Pmen_3114

8. Chorismate pyruvatemutase, EC 5.4.99.5
   chorismate(2-) <-> prephenate  (intracellular)
   Genes: Pmen_1850 or MetaCyc_GHR6_1874_MONOMER

9. L-arogenate:2-oxoglutarate aminotransferase, EC 2.6.1.79
   2-oxoglutarate + L-arogenate(1-) <-> prephenate + L-glutamate  (intracellular)
   Genes: Pmen_2738 or Pmen_3114 or MetaCyc_GHR6_3645_MONOMER

10. L-tyrosine:2-oxoglutarate aminotransferase, EC 2.6.1.1, 2.6.1.5, 2.6.1.57, 2.6.1.9
   2-oxoglutarate + L-tyrosine zwitterion <-> 3-(4-hydroxyphenyl)pyruvate + L-glutamate  (intracellular)
   Genes: Pmen_0885 or Pmen_1851 or Pmen_2738 or Pmen_3114

11. L-Tyrosine:oxygen oxidoreductase (deaminating), EC 1.4.3.2
   H(+) + H2O + dioxygen + L-tyrosine zwitterion <-> H(+) + NH4(+) + 3-(4-hydroxyphenyl)pyruvate + hydrogen peroxide  (intracellular)
   Genes: Pmen_0885 or Pmen_1851 or Pmen_2738 or Pmen_3114

12. L-tyrosine:pyruvate aminotransferase, EC 2.6.1.58
   pyruvate + L-tyrosine zwitterion <-> 3-(4-hydroxyphenyl)pyruvate + L-alanine zwitterion  (intracellular)
   Genes: Pmen_0885 or Pmen_1851 or Pmen_2738 or Pmen_3114

13. L-phenylalanine:pyruvate aminotransferase, EC 2.6.1.58
   pyruvate + L-phenylalanine <-> keto-phenylpyruvate + L-alanine zwitterion  (intracellular)
   Genes: Pmen_0885 or Pmen_1851 or Pmen_2738 or Pmen_3114

14. L-Phenylalanine:2-oxoglutarate aminotransferase, EC 2.6.1.1, 2.6.1.24, 2.6.1.42, 2.6.1.5, 2.6.1.57, 2.6.1.58, 2.6.1.60, 2.6.1.7, 2.6.1.9
   2-oxoglutarate + L-phenylalanine <-> keto-phenylpyruvate + L-glutamate  (intracellular)
   Genes: Pmen_2738 or Pmen_3114 or Pmen_0885 or Pmen_1851 or MetaCyc_GHR6_2789_MONOMER or MetaCyc_GHR6_3173_MONOMER

15. Chorismate pyruvate-lyase (amino-accepting), EC 4.1.3.27
   H(+) + anthranilate + pyruvate + L-glutamate <-> chorismate(2-) + L-glutamine zwitterion  (intracellular)
   Genes: Pmen_3946 or Pmen_3997 or MetaCyc_GHR6_4485_MONOMER or MetaCyc_GHR6_4018_MONOMER or MetaCyc_GHR6_4069_MONOMER

16. 5-O-(1-Carboxyvinyl)-3-phosphoshikimate phosphate-lyase (chorismate-forming), EC 4.2.3.5
   chorismate(2-) + phosphate <-> 5-O-(1-carboxylatovinyl)-3-phosphonatoshikimate  (intracellular)
   Genes: Pmen_1882 or MetaCyc_GHR6_1907_MONOMER

17. Phosphoenolpyruvate:3-phosphoshikimate 5-O-(1-carboxyvinyl)-transferase, EC 2.5.1.19
   3-phosphoshikimate + phosphoenolpyruvate <-> 5-O-(1-carboxylatovinyl)-3-phosphonatoshikimate + phosphate  (intracellular)
   Genes: Pmen_1852 or MetaCyc_GHR6_1876_MONOMER

18. chorismate pyruvate-lyase (amino-accepting; anthranilate-forming), EC 4.1.3.27
   H(+) + anthranilate + H2O + pyruvate <-> NH4(+) + chorismate(2-)  (intracellular)
   Genes: Pmen_3946 or Pmen_3997

19. L-phenylalanine:NAD+ oxidoreductase (deaminating), EC 1.4.1.20, 1.4.1.9
   H2O + NAD(+) + L-phenylalanine <-> H(+) + NADH(2-) + NH4(+) + keto-phenylpyruvate  (intracellular)
   Genes: Pmen_0885 or Pmen_1851 or Pmen_2738 or Pmen_3114

20. shikimate:NAD+ 3-oxidoreductase, EC 1.1.1.-, 1.1.1.25, 1.1.1.282
   H(+) + NADH(2-) + 3-Dehydroshikimate <-> shikimate + NAD(+)  (intracellular)
   Genes: Pmen_0061

21. ATP:shikimate 3-phosphotransferase, EC 2.7.1.71
   H(+) + 3-phosphoshikimate + ADP <-> ATP + shikimate  (intracellular)
   Genes: Pmen_0547 or MetaCyc_GHR6_547_MONOMER

22. Shikimate:NADP+ 3-oxidoreductase, EC 1.1.1.25, 1.1.1.282
   H(+) + NADPH + 3-Dehydroshikimate <-> NADP(+) + shikimate  (intracellular)
   Genes: Pmen_0061 or MetaCyc_GHR6_60_MONOMER

23. Shikimate:pyrroloquinoline-quinone 3-oxidoreductase, EC 1.1.5.8, 1.1.99.25
   3-Dehydroshikimate + pyrroloquinoline quinol(3-) <-> pyrroloquinoline quinone + shikimate  (intracellular)
   Genes: Pmen_0061

24. L-Phenylalanine:oxygen oxidoreductase (deaminating), EC 1.4.3.2
   H2O + dioxygen + L-phenylalanine <-> NH4(+) + keto-phenylpyruvate + hydrogen peroxide  (intracellular)
   Genes: Pmen_0885 or Pmen_1851 or Pmen_2738 or Pmen_3114

25. L-Phenylalanine,tetrahydrobiopterin:oxygen oxidoreductase (4-hydroxylating), EC 1.14.16.1
   5,6,7,8-tetrahydrobiopterin + dioxygen + L-phenylalanine <-> H2O + D-erythro-7,8-dihydrobiopterin + L-tyrosine zwitterion  (intracellular)
   Genes: Pmen_3112

26. L-serine hydro-lyase (adding indole; L-tryptophan-forming), EC 4.2.1.122, 4.2.1.20
   H2O + L-tryptophan zwitterion <-> indole + L-serine  (intracellular)
   Genes: Pmen_0071 or Pmen_0070 or MetaCyc_GHR6_69_MONOMER or MetaCyc_GHR6_70_MONOMER

27. Phosphoenolpyruvate:D-erythrose-4-phosphate C-(1-carboxyvinyl)transferase (phosphate hydrolysing, 2-carboxy-2-oxoethyl-forming), EC 2.5.1.54, 4.1.2.15
   H2O + D-erythrose 4-phosphate(2-) + phosphoenolpyruvate <-> 7-phospho-2-dehydro-3-deoxy-D-arabino-heptonate + phosphate  (intracellular)
   Genes: Pmen_2140 or Pmen_2552 or Pmen_2961 or MetaCyc_GHR6_2180_MONOMER or MetaCyc_GHR6_2596_MONOMER or MetaCyc_GHR6_3020_MONOMER

28. 2-Dehydro-3-deoxy-D-arabino-heptonate 7-phosphate phosphate-lyase (cyclyzing), EC 4.2.3.4, 4.6.1.3
   (-)-3-dehydroquinate + phosphate <-> 7-phospho-2-dehydro-3-deoxy-D-arabino-heptonate  (intracellular)
   Genes: Pmen_0548 or MetaCyc_GHR6_548_MONOMER

29. N-(5-Phospho-D-ribosyl)anthranilate:pyrophosphate phosphoribosyl-transferase, EC 2.4.2.18
   anthranilate + 5-phosphoribosyl diphosphate <-> diphosphate(3-) + N-(5-phosphonato-beta-D-ribosyl)anthranilate  (intracellular)
   Genes: Pmen_3945 or MetaCyc_GHR6_4017_MONOMER

30. N-(5-Phospho-beta-D-ribosyl)anthranilate ketol-isomerase, EC 5.3.1.24
   N-(5-phosphonato-beta-D-ribosyl)anthranilate <-> 1-(2-carboxylatophenylamino)-1-deoxy-D-ribulose 5-phosphate(3-)  (intracellular)
   Genes: Pmen_2716 or MetaCyc_GHR6_2761_MONOMER

31. 3-Dehydroquinate hydro-lyase, EC 4.2.1.10
   H2O + 3-Dehydroshikimate <-> (-)-3-dehydroquinate  (intracellular)
   Genes: Pmen_0715 or MetaCyc_GHR6_716_MONOMER

Genes: Pmen_0070, Pmen_0071, MetaCyc_GHR6_69_MONOMER, MetaCyc_GHR6_70_MONOMER, Pmen_0885, Pmen_1851, Pmen_2738, Pmen_3114, MetaCyc_GHR6_2789_MONOMER, MetaCyc_GHR6_3173_MONOMER, Pmen_3112, Pmen_2140, Pmen_2552, Pmen_2961, MetaCyc_GHR6_2180_MONOMER, MetaCyc_GHR6_2596_MONOMER, MetaCyc_GHR6_3020_MONOMER, Pmen_1882, MetaCyc_GHR6_1907_MONOMER, Pmen_3944, MetaCyc_GHR6_4016_MONOMER, Pmen_2716, MetaCyc_GHR6_2761_MONOMER, Pmen_3945, MetaCyc_GHR6_4017_MONOMER, Pmen_3946, Pmen_3997, MetaCyc_GHR6_4485_MONOMER, MetaCyc_GHR6_4018_MONOMER, MetaCyc_GHR6_4069_MONOMER, Pmen_1850, MetaCyc_GHR6_1874_MONOMER, Pmen_1852, MetaCyc_GHR6_1876_MONOMER, Pmen_0547, MetaCyc_GHR6_547_MONOMER, Pmen_0061, MetaCyc_GHR6_60_MONOMER, Pmen_0715, MetaCyc_GHR6_716_MONOMER, Pmen_0548, MetaCyc_GHR6_548_MONOMER, MetaCyc_GHR6_3645_MONOMER